One subsystem of ecoli_k12_genome (kshitijtandon/fisabio-gapseq-workshop), a genome-scale metabolic model of an organism or community that the file does not name: 7 reactions and 8 genes.

reaction | equation | compartment | EC | gene rule | PMID
3-Dehydro-L-gulonate:NAD+ 2-oxidoreductase | NAD + 3-Dehydro-L-gulonate <=> H+ + NADH + 2,3-Dioxo-L-gulonate | cytosol | 1.1.1.130 | NP_418032.1 | -
3-Dehydro-L-gulonate:NADP+ 2-oxidoreductase | NADP + 3-Dehydro-L-gulonate <=> H+ + NADPH + 2,3-Dioxo-L-gulonate | cytosol | 1.1.1.130 | NP_418032.1 | -
rxn02280 | 2 H+ + 2 Ascorbate radical => L-Ascorbate + Dehydroascorbate | cytosol | 1.11.1.11 | - | -
L-Ascorbate:hydrogen-peroxide oxidoreductase | H2O2 + L-Ascorbate => 2 H2O + Dehydroascorbate | cytosol | 1.11.1.11 | - | -
L-ribulose-5-phosphate 3-epimerase | L-ribulose-5-phosphate <=> L-Xylulose 5-phosphate | cytosol | 5.1.3.22 | NP_418039.2 or NP_418618.1 | -
L-ribulose-5-phosphate 4-epimerase | L-ribulose-5-phosphate <=> D-Xylulose5-phosphate | cytosol | 5.1.3.4 | NP_414603.1 or NP_418040.1 or NP_418619.1 | -
3-dehydro-L-gulonate-6-phosphate carboxy-lyase | H+ + 3-keto-L-gulonate-6-phosphate => CO2 + L-Xylulose 5-phosphate | cytosol | 4.1.1.85 | NP_418038.1 or NP_418617.1 | -

Genes: NP_418032.1, NP_418039.2, NP_418618.1, NP_414603.1, NP_418040.1, NP_418619.1, NP_418038.1, NP_418617.1

Subsystem: L-ascorbate degradation II (bacterial, aerobic)